GCF_900114575.1 (pascalaldo/bigg_models_data): Membrane Lipid Metabolism
Organism: an organism or community that the file does not name
7 reactions and 11 genes.
The model file names no subsystems; reactions are grouped by the subsystem or pathway that their identifiers have in BiGG, VMH, KEGG or MetaCyc, so a group may be only a fragment of its pathway.

1. Acetyl-CoA C-acetyltransferase, EC 2.3.1.9
   2 Acetyl-CoA <=> Acetoacetyl-CoA + Coenzyme A  (cytosol)
   Genes: CLOINNGCF_900114575_10690 or CLOINNGCF_900114575_10695

2. Acetyl-CoA C-acyltransferase (decanoyl-CoA) (r), EC 2.3.1.9
   Acetyl-CoA + Decanoyl-CoA (n-C10:0CoA) <=> 3-Oxododecanoyl-CoA + Coenzyme A  (cytosol)

3. Acetyl-CoA carboxylase, EC 6.4.1.2
   Acetyl-CoA + ATP + Bicarbonate => ADP + H+ + Malonyl CoA + Phosphate  (cytosol)
   Genes: CLOINNGCF_900114575_13415 or CLOINNGCF_900114575_13420 or (CLOINNGCF_900114575_13405 and CLOINNGCF_900114575_13410) or (CLOINNGCF_900114575_13405 and CLOINNGCF_900114575_13415) or (CLOINNGCF_900114575_13405 and CLOINNGCF_900114575_13420) or (CLOINNGCF_900114575_13410 and CLOINNGCF_900114575_13415 and CLOINNGCF_900114575_13420) or (CLOINNGCF_900114575_05650 and CLOINNGCF_900114575_13405 and CLOINNGCF_900114575_13410 and CLOINNGCF_900114575_13415) or (CLOINNGCF_900114575_05650 and CLOINNGCF_900114575_13410 and CLOINNGCF_900114575_13415 and CLOINNGCF_900114575_13420) or (CLOINNGCF_900114575_13405 and CLOINNGCF_900114575_13410 and CLOINNGCF_900114575_13415 and CLOINNGCF_900114575_13420)

4. Acyl-CoA dehydrogenase (decanoyl-CoA), EC 1.3.99.3
   Decanoyl-CoA (n-C10:0CoA) + Flavin adenine dinucleotide oxidized <=> Trans-Dec-2-enoyl-CoA + Flavin adenine dinucleotide reduced  (cytosol)

5. 3-hydroxyacyl-CoA dehydrogenase (acetoacetyl-CoA), EC 1.1.1.35
   (S)-3-Hydroxybutanoyl-CoA + Nicotinamide adenine dinucleotide => Acetoacetyl-CoA + H+ + Nicotinamide adenine dinucleotide - reduced  (cytosol)
   Genes: CLOINNGCF_900114575_10670

6. Acyl-CoA dehydrogenase (butanoyl-CoA), EC 1.3.3.6, 1.3.8.1, 1.3.8.7, 1.3.99.-, 1.3.99.3
   Butanoyl-CoA + Flavin adenine dinucleotide oxidized => Crotonoyl-CoA + Flavin adenine dinucleotide reduced  (cytosol)

7. Acyl-CoA dehydrogenase (butanoyl-CoA)
   Crotonoyl-CoA + Flavin adenine dinucleotide reduced => Butanoyl-CoA + Flavin adenine dinucleotide oxidized  (cytosol)
   Genes: CLOINNGCF_900114575_10675 or CLOINNGCF_900114575_10680 or CLOINNGCF_900114575_10685

Genes: CLOINNGCF_900114575_10690, CLOINNGCF_900114575_10695, CLOINNGCF_900114575_13415, CLOINNGCF_900114575_13420, CLOINNGCF_900114575_13405, CLOINNGCF_900114575_13410, CLOINNGCF_900114575_05650, CLOINNGCF_900114575_10675, CLOINNGCF_900114575_10680, CLOINNGCF_900114575_10685, CLOINNGCF_900114575_10670